One subsystem of Path2Models BMID000000140392, a genome-scale metabolic model of Desulfomicrobium baculatum (strain DSM 4028 / VKM B-1378): 52 reactions and 59 genes.
The model assigns no subsystems; reactions are grouped by the KEGG pathway of their KEGG reaction, so a group may be only a fragment of its pathway. Arrows are two-way because the pipeline did not curate directions.

reaction | equation | compartment | EC | gene rule | PMID
protoheme IX farnesyltransferase | H2O + heme b + Farnesyl diphosphate <=> diphosphate(3-) + ferroheme o | intracellular | 2.5.1.- | Dbac_1537 | -
L-glutamate:tRNA(Glu) ligase (AMP-forming) | ATP + L-glutamate + tRNA(Glu) <=> diphosphate(3-) + AMP + L-glutamyl-tRNA(Glu) | intracellular | 6.1.1.17, 6.1.1.24 | Dbac_0075 or Dbac_1951 or Dbac_3450 or MetaCyc_GI50_77_MONOMER or MetaCyc_GI50_1994_MONOMER or MetaCyc_GI50_3521_MONOMER | -
L-glutamate-semialdehyde: NADP+ oxidoreductase(L-glutamyl-tRNA(Glu)-forming) | H(+) + NADPH + L-glutamyl-tRNA(Glu) <=> (S)-4-amino-5-oxopentanoic acid zwitterion + NADP(+) + tRNA(Glu) | intracellular | 1.2.1.70 | Dbac_1750 or MetaCyc_GI50_1792_MONOMER | -
(S)-4-Amino-5-oxopentanoate 4,5-aminomutase | 5-aminolevulinate <=> (S)-4-amino-5-oxopentanoic acid zwitterion | intracellular | 5.4.3.8 | Dbac_3003 or MetaCyc_GI50_3068_MONOMER | -
magnesium-protoporphyrin-IX 13-monomethyl ester,NADPH:oxygen oxidoreductase (hydroxylating) | H2O + NADP(+) + 131-hydroxy-magnesium-protoporphyrin IX 13-monomethyl ester <=> H(+) + dioxygen + NADPH + magnesium-protoporphyrin IX 13-monomethyl ester | intracellular | 1.14.13.81 | - | -
S-adenosyl-L-methionine:magnesium-protoporphyrin-IX O-methyltransferase | S-adenosyl-L-homocysteine + magnesium-protoporphyrin IX 13-monomethyl ester <=> S-adenosyl-L-methionine + Mg-protoporphyrin | intracellular | 2.1.1.11 | - | -
coproporphyrinogen-III:S-adenosyl-L-methionine oxidoreductase(decarboxylating) | 2 CO(2) + 2 5'-deoxyadenosine + protoporphyrinogen(2-) + 2 L-methionine zwitterion <=> 2 S-adenosyl-L-methionine + coproporphyrinogen III(4-) | intracellular | 1.3.99.22 | Dbac_3351 or MetaCyc_GI50_3417_MONOMER | -
S-adenosyl-L-methionine:uroporphyrin-III C-methyltransferase | H(+) + 2 S-adenosyl-L-homocysteine + dihydrosirohydrochlorin <=> 2 S-adenosyl-L-methionine + uroporphyrinogen III(8-) | intracellular | 2.1.1.107 | Dbac_2449 | -
S-adenosyl-L-methionine:cobalt-factor-II C20-methyltransferase | H(+) + S-adenosyl-L-homocysteine + cobalt-factor III <=> S-adenosyl-L-methionine + cobalt-sirohydrochlorin | intracellular | 2.1.1.151 | Dbac_1714 | -
R05809 | S-adenosyl-L-homocysteine + cobalt-precorrin 4 <=> S-adenosyl-L-methionine + cobalt-precorrin 3 | intracellular | 2.1.1.131 | Dbac_1719 | -
cobalt-precorrin-4 methyltransferase | H(+) + S-adenosyl-L-homocysteine + cobalt-precorrin 5 <=> S-adenosyl-L-methionine + cobalt-precorrin 4 | intracellular | 2.1.1.133 | Dbac_1718 | -
S-adenosyl-L-methionine:precorrin-4 C20-methyltransferase | H(+) + precorrin-3A(7-) + S-adenosyl-L-homocysteine <=> S-adenosyl-L-methionine + dihydrosirohydrochlorin | intracellular | 2.1.1.130 | Dbac_1714 | -
S-adenosyl-L-methionine:precorrin-3B C17-methyltransferase | 2 H(+) + precorrin-4(8-) + S-adenosyl-L-homocysteine <=> precorrin-3B(7-) + S-adenosyl-L-methionine | intracellular | 2.1.1.131 | Dbac_1719 | -
S-adenosyl-L-methionine:precorrin-4 C11 methyltransferase | H(+) + precorrin-5(8-) + S-adenosyl-L-homocysteine <=> precorrin-4(8-) + S-adenosyl-L-methionine | intracellular | 2.1.1.133 | Dbac_1718 or MetaCyc_GI50_1760_MONOMER | -
S-Adenosyl-L-methionine:1-precorrin-6Y C5,15-methyltransferase (C-12-decarboxylating) | 2 H(+) + CO(2) + precorrin-8X(7-) + 2 S-adenosyl-L-homocysteine <=> 2 S-adenosyl-L-methionine + precorrin-6B | intracellular | 2.1.1.132 | Dbac_1717 or MetaCyc_GI50_1759_MONOMER | -
S-adenosyl-L-methionine:cobalt-precorrin-5B (C1)-methyltransferase | 2 H(+) + S-adenosyl-L-homocysteine + cobalt-precorrin-6A <=> S-adenosyl-L-methionine + Cobalt-precorrin 5B | intracellular | 2.1.1.195 | Dbac_1716 | -
S-Adenosyl-L-methionine:uroporphyrin-III C-methyltransferase | H(+) + NADH(2-) + sirohydrochlorin <=> NAD(+) + dihydrosirohydrochlorin | intracellular | 1.3.1.76, 2.1.1.107 | Dbac_1748 | -
sirohydrochlorin cobalt-lyase | H(+) + cobalt-sirohydrochlorin <=> Co(2+) + sirohydrochlorin | intracellular | 4.99.1.3 | Dbac_1710 or Dbac_2708 or MetaCyc_GI50_1752_MONOMER | -
hydrogenobyrinic-acid-a,c-diamide:cobalt cobalt-ligase (ADP-forming) | H2O + ATP + Co(2+) + hydrogenobyrinate a,c-diamide <=> 3 H(+) + ADP + phosphate + cob(II)yrinic acid a,c diamide(4-) | intracellular | 6.6.1.2 | - | -
cobyrinate:L-glutamine amido-ligase (ADP-forming) | 2 H(+) + 2 ADP + 2 L-glutamate + 2 phosphate + cob(II)yrinic acid a,c diamide(4-) <=> cob(II)yrinate(6-) + 2 H2O + 2 ATP + 2 L-glutamine zwitterion | intracellular | 6.3.5.11 | Dbac_0282 or Dbac_1715 | -
R05814 | cob(II)yrinate(6-) <=> cobalt-precorrin-8X | intracellular | 5.4.1.2 | Dbac_0965 | -
R05224 | 2 H2O + 2 ATP + 2 L-glutamine zwitterion + hydrogenobyrinate <=> 2 H(+) + 2 ADP + 2 L-glutamate + 2 phosphate + hydrogenobyrinate a,c-diamide | intracellular | 6.3.5.9 | Dbac_0282 or Dbac_1715 or MetaCyc_GI50_297_MONOMER or MetaCyc_GI50_673_MONOMER or MetaCyc_GI50_961_MONOMER or MetaCyc_GI50_1418_MONOMER or MetaCyc_GI50_1485_MONOMER or MetaCyc_GI50_1757_MONOMER or MetaCyc_GI50_2321_MONOMER or MetaCyc_GI50_2322_MONOMER or MetaCyc_GI50_2345_MONOMER or MetaCyc_GI50_3105_MONOMER | -
R05225 | 4 H(+) + 4 ADP + adenosylcobyrate + 4 L-glutamate + 4 phosphate <=> adenosylcob(III)yrinate a,c-diamide + 4 H2O + 4 ATP + 4 L-glutamine zwitterion | intracellular | 6.3.5.10 | MetaCyc_GI50_3519_MONOMER | -
ATP:cob(I)yrinic acid-a,c-diamide Cobeta-adenosyltransferase | H(+) + ATP + Cob(I)yrinate a,c diamide <=> adenosylcob(III)yrinate a,c-diamide + triphosphate(4-) | intracellular | 2.5.1.17 | Dbac_0043 | -
ATP:cobinamide Cobeta-adenosyltransferase | H(+) + cob(I)inamide + ATP <=> triphosphate(4-) + adenosylcobinamide | intracellular | 2.5.1.17 | Dbac_0043 or MetaCyc_GI50_45_MONOMER | -
R05221 | H(+) + ADP + adenosylcobinamide phosphate(1-) <=> ATP + adenosylcobinamide | intracellular | 2.7.1.156 | Dbac_3123 | -
R06558 | H(+) + GTP + adenosylcobinamide <=> H(+) + GDP(2-) + adenosylcobinamide phosphate(1-) | intracellular | 2.7.1.156 | Dbac_3123 | -
R05222 | H(+) + GTP + adenosylcobinamide phosphate(1-) <=> diphosphate(3-) + adenosylcobinamide-GDP | intracellular | 2.7.7.62 | Dbac_3123 or MetaCyc_GI50_3188_MONOMER | -
R05223 | H(+) + GMP(3-) + adenosylcobalamin <=> adenosylcobinamide-GDP + alpha-ribazole | intracellular | 2.7.8.26 | Dbac_2247 or MetaCyc_GI50_2292_MONOMER | -
R04594 | alpha-ribazole + phosphate <=> alpha-ribazole 5'-phosphate(2-) + H2O | intracellular | 3.1.3.73 | MetaCyc_GI50_1594_MONOMER | -
Nicotinate-nucleotide:dimethylbenzimidazole phospho-D-ribosyltransferase | H(+) + alpha-ribazole 5'-phosphate(2-) + nicotinate <=> 5,6-dimethylbenzimidazole + nicotinate beta-D-ribonucleotide | intracellular | 2.4.2.21 | Dbac_0526 or MetaCyc_GI50_547_MONOMER | -
adenosylcobyric acid:(R)-1-aminopropan-2-yl phosphate ligase | H(+) + ADP + adenosylcobinamide phosphate(1-) + phosphate <=> (R)-1-ammoniopropan-2-yl phosphate(1-) + ATP + adenosylcobyrate | intracellular | 6.3.1.10 | Dbac_2886 or MetaCyc_GI50_2948_MONOMER | -
adenosylcobyric acid:(R)-1-aminopropan-2-ol ligase (ADP-forming) | H(+) + adenosylcobinamide + ADP + phosphate <=> (2R)-2-hydroxypropylammonium + ATP + adenosylcobyrate | intracellular | 6.3.1.10 | Dbac_2886 | -
adenosylcobinamide amidohydrolase | H2O + adenosylcobinamide <=> (2R)-2-hydroxypropylammonium + adenosylcobyrate | intracellular | 3.5.1.90 | Dbac_2886 | -
ATP:cob(I)alamin Co-beta-adenosyltransferase | H(+) + ATP + cob(I)alamin <=> triphosphate(4-) + adenosylcobalamin | intracellular | 2.5.1.17 | MetaCyc_GI50_45_MONOMER | -
S-Adenosyl-L-methionine:uroporphyrin-III C-methyltransferase | H(+) + 2 H(+) + siroheme <=> Fe(2+) + sirohydrochlorin | intracellular | 4.99.1.4 | Dbac_1748 or MetaCyc_GI50_1752_MONOMER | -
Fe(II):oxygen oxidoreductase | 4 H(+) + 4 Fe(2+) + dioxygen <=> 4 Fe(3+) + 2 H2O | intracellular | 1.16.3.1 | Dbac_2466 or MetaCyc_GI50_2514_MONOMER | -
protoheme ferro-lyase (protoporphyrin-forming) | 2 H(+) + heme b <=> Fe(2+) + Protoporphyrin | intracellular | 4.99.1.1 | - | -
Magnesium-protoporphyrin IX chelatase | H2O + ATP + Mg(2+) + Protoporphyrin <=> 3 H(+) + ADP + phosphate + Mg-protoporphyrin | intracellular | 6.6.1.1 | MetaCyc_GI50_3236_MONOMER | -
protoporphyrinogen-IX:oxygen oxidoreductase | 3 hydrogen peroxide + Protoporphyrin <=> protoporphyrinogen(2-) + 3 dioxygen | intracellular | 1.3.3.4 | - | -
Coproporphyrinogen:oxygen oxidoreductase(decarboxylating) | 2 H(+) + dioxygen + coproporphyrinogen III(4-) <=> 2 CO(2) + 2 H2O + protoporphyrinogen(2-) | intracellular | 1.3.3.3 | Dbac_3351 | -
Uroporphyrinogen-III carboxy-lyase | 4 H(+) + uroporphyrinogen III(8-) <=> 4 CO(2) + coproporphyrinogen III(4-) | intracellular | 4.1.1.37 | Dbac_2103 or MetaCyc_GI50_2148_MONOMER | -
Uroporphyrinogen I carboxy-lyase | 4 H(+) + uroporphyrinogen I <=> 4 CO(2) + coproporphyrinogen I | intracellular | 4.1.1.37 | Dbac_2103 or MetaCyc_GI50_2148_MONOMER | -
magnesium-protoporphyrin-IX 13-monomethyl ester,NADPH:oxygen oxidoreductase (hydroxylating) | 2 H2O + NADP(+) + 131-oxo-magnesium-protoporphyrin IX 13-monomethyl ester <=> H(+) + dioxygen + NADPH + 131-hydroxy-magnesium-protoporphyrin IX 13-monomethyl ester | intracellular | 1.14.13.81 | - | -
magnesium-protoporphyrin-IX 13-monomethyl ester,NADPH:oxygen oxidoreductase (hydroxylating) | 2 H2O + NADP(+) + divinyl protochlorophyllide a <=> H(+) + dioxygen + NADPH + 131-oxo-magnesium-protoporphyrin IX 13-monomethyl ester | intracellular | 1.14.13.81 | - | -
Hydroxymethylbilane hydro-lyase(cyclizing) | H2O + uroporphyrinogen III(8-) <=> preuroporphyrinogen(8-) | intracellular | 4.2.1.75 | Dbac_2449 | -
porphobilinogen:(4-[2-carboxyethyl]-3-[carboxymethyl]pyrrol-2-yl)methyltransferase (hydrolysing) | H2O + 4 porphobilinogen(1-) <=> 4 NH4(+) + preuroporphyrinogen(8-) | intracellular | 2.5.1.61, 4.2.1.24, 4.3.1.8 | Dbac_0525 | -
Chlorophyllide-a:NADP+ 7,8-oxidoreductase | H(+) + NADPH + monovinyl protochlorophyllide a <=> NADP(+) + chlorophyllide a | intracellular | 1.3.1.33 | - | -
ATP-dependent ferredoxin:protochlorophyllide-a 7,8-oxidoreductase | reduced ferredoxin + 2 ATP + chlorophyllide a <=> oxidized ferredoxin + 2 ADP + 2 phosphate + monovinyl protochlorophyllide a | intracellular | 1.3.7.7 | - | -
chlorophyllide-a:NADP+ oxidoreductase | H(+) + NADPH + divinyl protochlorophyllide a <=> NADP(+) + monovinyl protochlorophyllide a | intracellular | 1.3.1.33, 1.3.1.75 | - | -
5-aminolevulinate hydro-lyase (adding 5-aminolevulinate and cyclizing; porphobilinogen-forming) | H(+) + 2 H2O + porphobilinogen(1-) <=> 2 5-aminolevulinate | intracellular | 4.2.1.24 | Dbac_2392 or MetaCyc_GI50_2439_MONOMER | -
Precorrin 8X 11,12-methylmutase | H(+) + precorrin-8X(7-) <=> hydrogenobyrinate | intracellular | 5.4.1.2 | Dbac_0965 or MetaCyc_GI50_993_MONOMER | -

Genes: Dbac_3351, MetaCyc_GI50_3417_MONOMER, Dbac_1537, Dbac_2466, MetaCyc_GI50_2514_MONOMER, Dbac_2103, MetaCyc_GI50_2148_MONOMER, Dbac_2449, Dbac_0525, Dbac_2392, MetaCyc_GI50_2439_MONOMER, Dbac_3003, MetaCyc_GI50_3068_MONOMER, Dbac_1750, MetaCyc_GI50_1792_MONOMER, Dbac_0075, Dbac_1951, Dbac_3450, MetaCyc_GI50_77_MONOMER, MetaCyc_GI50_1994_MONOMER, MetaCyc_GI50_3521_MONOMER, Dbac_1748, MetaCyc_GI50_1752_MONOMER, Dbac_1710, Dbac_2708, Dbac_1714, Dbac_1719, Dbac_1718, MetaCyc_GI50_1760_MONOMER, Dbac_0965, MetaCyc_GI50_993_MONOMER, Dbac_0282, Dbac_1715, MetaCyc_GI50_297_MONOMER, MetaCyc_GI50_673_MONOMER, MetaCyc_GI50_961_MONOMER, MetaCyc_GI50_1418_MONOMER, MetaCyc_GI50_1485_MONOMER, MetaCyc_GI50_1757_MONOMER, MetaCyc_GI50_2321_MONOMER, MetaCyc_GI50_2322_MONOMER, MetaCyc_GI50_2345_MONOMER, MetaCyc_GI50_3105_MONOMER, Dbac_0043, MetaCyc_GI50_45_MONOMER, Dbac_3123, MetaCyc_GI50_3188_MONOMER, Dbac_2247, MetaCyc_GI50_2292_MONOMER, Dbac_0526, MetaCyc_GI50_547_MONOMER, Dbac_2886, MetaCyc_GI50_2948_MONOMER, Dbac_1717, MetaCyc_GI50_1759_MONOMER, Dbac_1716, MetaCyc_GI50_3519_MONOMER, MetaCyc_GI50_3236_MONOMER, MetaCyc_GI50_1594_MONOMER

Subsystem: Porphyrin and chlorophyll metabolism